Methane metabolism in an organism or community that the file does not name
Subsystem of SR_LR_Cellulose (itsamit/BovineGut), a genome-scale metabolic model of an organism or community that the file does not name. It holds 7 reactions and 12 genes.
The model file names no subsystems; reactions are grouped by the subsystem or pathway that their identifiers have in BiGG, VMH, KEGG or MetaCyc, so a group may be only a fragment of its pathway.

1. sulfopyruvate carboxy-lyase (rxn04026_c0sr), EC 4.1.1.79
   3-Sulfopyruvate + H+ <-> CO2 + Sulfoacetaldehyde  (c0sr)
   Genes: fig|6666666.1104745.peg.1808

2. ATP:D-fructose-6-phosphate 1-phosphotransferase (rxn00545_c0sr), EC 2.7.1.11
   D-fructose-6-phosphate + ATP <-> D-fructose-1,6-bisphosphate + ADP + H+  (c0sr)
   Genes: fig|6666666.1104745.peg.2114 or fig|6666666.1104745.peg.1964

3. D-Fructose-1,6-bisphosphate 1-phosphohydrolase (rxn00549_c0sr), EC 3.1.3.11
   H2O + D-fructose-1,6-bisphosphate -> Phosphate + D-fructose-6-phosphate  (c0sr)
   Genes: fig|6666666.1104745.peg.1858 or fig|6666666.1104745.peg.127 or fig|6666666.1104745.peg.2588

4. D fructose 1 6 bisphosphate D glyceraldehyde 3 phosphate lyase glycerone phosphate forming (rxn00786_c0sr), EC 4.1.2.13
   D-fructose-1,6-bisphosphate <-> Glycerone-phosphate + Glyceraldehyde3-phosphate  (c0sr)
   Genes: fig|6666666.1104745.peg.2557

5. ATP:D-fructose-6-phosphate 1-phosphotransferase (rxn00545_c0lr), EC 2.7.1.11
   ATP + D-fructose-6-phosphate <-> ADP + H+ + D-fructose-1,6-bisphosphate  (c0lr)
   Genes: fig|6666666.1104740.peg.810 or fig|6666666.1104740.peg.1724 or fig|6666666.1104740.peg.1838

6. D-Fructose-1,6-bisphosphate 1-phosphohydrolase (rxn00549_c0lr), EC 3.1.3.11
   H2O + D-fructose-1,6-bisphosphate -> Phosphate + D-fructose-6-phosphate  (c0lr)
   Genes: fig|6666666.1104740.peg.2008

7. D fructose 1 6 bisphosphate D glyceraldehyde 3 phosphate lyase glycerone phosphate forming (rxn00786_c0lr), EC 4.1.2.13
   D-fructose-1,6-bisphosphate <-> Glycerone-phosphate + Glyceraldehyde3-phosphate  (c0lr)
   Genes: fig|6666666.1104740.peg.971